One subsystem of C_beijerinckii_791 (DriesClose/Validation-PaRMMoSaHN), a genome-scale metabolic model of an organism or community that the file does not name: 3 reactions and 5 genes.

1. Ferulate:CoA ligase (AMP-forming), EC 6.2.1.34
   ATP + CoA + Ferulate => PPi + H+ + AMP + Feruloyl-CoA  (cytosol)
   Genes: HFBJIN_10905

2. vanillin:NAD oxidoreductase, EC 1.2.1.67
   H2O + NAD + Vanillin => 2 H+ + NADH + Vanillate  (cytosol)
   Genes: HFBJIN_04055 or HFBJIN_11770 or HFBJIN_13430 or HFBJIN_25270

3. Vanillin: NAD oxidoreductase (34dhbald), EC 1.2.1.67
   H2O + NAD + Protocatechualdehyde <=> H+ + NADH + Protocatechuate  (cytosol)
   Genes: HFBJIN_04055 or HFBJIN_11770 or HFBJIN_13430 or HFBJIN_25270

Subsystem: 4-coumarate degradation (aerobic)